recon2 (opencobra/cobratoolbox): Purine synthesis
Organism: an organism or community that the file does not name
11 reactions and 5 genes.

1. adenylosuccinate lyase (ADSL2)
   SAICAR(4-) -> 5-amino-1-(5-phospho-D-ribosyl)imidazole-4-carboxamide(2-) + fumarate(2-)  (cytosol)
   Genes: HGNC:291

2. phosphoribosylaminoimidazolecarboxamide formyltransferase (AICART), EC 2.1.2.3
   10-formyltetrahydrofolate(2-) + 5-amino-1-(5-phospho-D-ribosyl)imidazole-4-carboxamide(2-) <-> 5-formamido-1-(5-phospho-D-ribosyl)imidazole-4-carboxamide(2-) + (6S)-5,6,7,8-tetrahydrofolate(2-)  (cytosol)
   Genes: HGNC:794

3. IMP cyclohydrolase (IMPC), EC 2.1.2.3, 3.5.4.10
   H2O + IMP(2-) <-> 5-formamido-1-(5-phospho-D-ribosyl)imidazole-4-carboxamide(2-)  (cytosol)
   Genes: HGNC:794

4. phosphoribosylglycinamide formyltransferase (GARFT), EC 2.1.2.2
   10-formyltetrahydrofolate(2-) + N(1)-(5-phospho-D-ribosyl)glycinamide(1-) <-> N(2)-formyl-N(1)-(5-phospho-D-ribosyl)glycinamide(2-) + H+ + (6S)-5,6,7,8-tetrahydrofolate(2-)  (cytosol)
   Genes: HGNC:4163

5. phosphoribosylformylglycinamidine synthase (PRFGS), EC 6.3.5.3
   ATP(4-) + N(2)-formyl-N(1)-(5-phospho-D-ribosyl)glycinamide(2-) + L-glutamine + H2O -> ADP(3-) + 2-formamido-N(1)-(5-O-phosphonato-D-ribosyl)acetamidine + L-glutamate(1-) + H+ + phosphate  (cytosol)
   Genes: HGNC:8863

6. phosphoribosylglycinamide synthase (PRAGSr), EC 6.3.4.13
   ATP(4-) + glycine + 5-phospho-beta-D-ribosylaminium(1-) <-> ADP(3-) + N(1)-(5-phospho-D-ribosyl)glycinamide(1-) + H+ + phosphate  (cytosol)
   Genes: HGNC:4163

7. 2-(Formamido)-N1-(5-phosphoribosyl)acetamidine cyclo-ligase (ADP-forming) Purine metabolism EC:6.3.3.1 (r0666)
   ATP(4-) + 2-formamido-N(1)-(5-O-phosphonato-D-ribosyl)acetamidine <-> ADP(3-) + 5-amino-1-(5-phosphonato-D-ribosyl)imidazol-3-ium + 2 H+ + phosphate  (cytosol)
   Genes: HGNC:4163

8. glutamine phosphoribosyldiphosphate amidotransferase (GLUPRT), EC 2.4.2.14
   L-glutamine + H2O + 5-O-phosphonato-alpha-D-ribofuranosyl diphosphate(5-) -> L-glutamate(1-) + diphosphate(3-) + 5-phospho-beta-D-ribosylaminium(1-)  (cytosol)
   Genes: HGNC:9238

9. adenosine kinase (ADNK3)
   adenosine + GTP(4-) -> AMP(2-) + GDP(3-) + H+  (cytosol)

10. adenosine kinase (ADNK4)
   adenosine + dGTP -> AMP(2-) + dGDP(2-) + H+  (cytosol)

11. insosine kinase (INSK), EC 2.7.1.73
   ATP(4-) + inosine -> ADP(3-) + H+ + IMP(2-)  (cytosol)

Genes: HGNC:291, HGNC:794, HGNC:4163, HGNC:9238, HGNC:8863